erythro-tetrahydrobiopterin biosynthesis I in an organism or community that the file does not name
Subsystem of GCA_025147485.1 (dienerlab/2026_strain_course), a genome-scale metabolic model of an organism or community that the file does not name. It holds 5 reactions and 1 gene.

reaction | equation | compartment | EC | gene rule | PMID
GTP 7,8-8,9-dihydrolase | H2O + GTP -> 2 H+ + Formate + 7,8-Dihydroneopterin 3'-triphosphate | cytosol | 3.5.4.16 | CP102263_1_158 | -
formamidopyrimidine nucleoside triphosphate amidohydrolase | H2O + Formamidopyrimidine nucleoside triphosphate <-> H+ + Formate + 2,5-Diaminopyrimidine nucleoside triphosphate | cytosol | 3.5.4.16 | CP102263_1_158 | -
2,5-Diaminopyrimidine nucleoside triphosphate mutase | 2,5-Diaminopyrimidine nucleoside triphosphate <-> 2,5-Diamino-6-(5'-triphosphoryl-3',4'-trihydroxy-2'-oxopentyl)- amino-4-oxopyrimidine | cytosol | 3.5.4.16 | CP102263_1_158 | -
2-Amino-4-hydroxy-6-(erythro-1,2,3-trihydroxypropyl) dihydropteridine triphosphate hydrolase | 2,5-Diamino-6-(5'-triphosphoryl-3',4'-trihydroxy-2'-oxopentyl)- amino-4-oxopyrimidine -> H2O + 7,8-Dihydroneopterin 3'-triphosphate | cytosol | 3.5.4.16 | CP102263_1_158 | -
GTP 8,9-hydrolase | H2O + GTP -> H+ + Formamidopyrimidine nucleoside triphosphate | cytosol | 3.5.4.16 | CP102263_1_158 | -